Fatty acid degradation in Belliella baltica (strain DSM 15883 / CIP 108006 / LMG 21964 / BA134)
Subsystem of Path2Models BMID000000142667, a genome-scale metabolic model of Belliella baltica (strain DSM 15883 / CIP 108006 / LMG 21964 / BA134). It holds 22 reactions and 10 genes.
The model assigns no subsystems; reactions are grouped by the KEGG pathway of their KEGG reaction, so a group may be only a fragment of its pathway. Arrows are two-way because the pipeline did not curate directions.

reaction | equation | compartment | EC | gene rule | PMID
(S)-3-Hydroxybutanoyl-CoA:NAD+ oxidoreductase | H(+) + NADH(2-) + acetoacetyl-CoA(4-) ⇌ (S)-3-hydroxybutanoyl-CoA(4-) + NAD(+) | intracellular | 1.1.1.157, 1.1.1.211, 1.1.1.35 | Belba_1013 or Belba_2930 or Belba_3013 | -
(S)-3-Hydroxybutanoyl-CoA hydro-lyase | H2O + crotonoyl-CoA(4-) ⇌ (S)-3-hydroxybutanoyl-CoA(4-) | intracellular | 4.2.1.-, 4.2.1.116, 4.2.1.17, 4.2.1.55 | Belba_0103 | -
(S)-hydroxyhexanoyl-CoA:NAD+ oxidoreductase | H(+) + NADH(2-) + 3-oxohexanoyl-CoA ⇌ (S)-3-hydroxyhexanoyl-CoA + NAD(+) | intracellular | 1.1.1.211, 1.1.1.35 | Belba_1013 | -
(S)-hydroxyoctanoyl-CoA:NAD+ oxidoreductase | H(+) + NADH(2-) + 3-oxooctanoyl-CoA ⇌ (S)-3-hydroxyoctanoyl-CoA + NAD(+) | intracellular | 1.1.1.211, 1.1.1.35 | Belba_1013 | -
(S)-hydroxydecanoyl-CoA:NAD+ oxidoreductase | H(+) + NADH(2-) + 3-oxodecanoyl-CoA ⇌ (S)-3-hydroxydecanoyl-CoA + NAD(+) | intracellular | 1.1.1.211, 1.1.1.35 | Belba_1013 | -
(S)-3-hydroxydodecanoyl-CoA:NAD+ oxidoreductase | H(+) + NADH(2-) + 3-oxolauroyl-CoA ⇌ (S)-3-hydroxylauroyl-CoA + NAD(+) | intracellular | 1.1.1.211, 1.1.1.35 | Belba_1013 | -
(S)-3-Hydroxytetradecanoyl-CoA:NAD+ oxidoreductase | H(+) + NADH(2-) + 3-oxotetradecanoyl-CoA ⇌ (S)-3-hydroxytetradecanoyl-CoA + NAD(+) | intracellular | 1.1.1.211, 1.1.1.35 | Belba_1013 | -
(S)-3-Hydroxyhexadecanoyl-CoA:NAD+ oxidoreductase | H(+) + NADH(2-) + 3-oxopalmitoyl-CoA(4-) ⇌ NAD(+) + (S)-3-hydroxypalmitoyl-CoA | intracellular | 1.1.1.211, 1.1.1.35 | Belba_1013 | -
butanoyl-CoA:acetyl-CoA C-butanoyltransferase | CoA + 3-oxohexanoyl-CoA ⇌ acetyl-CoA(4-) + butanoyl-CoA | intracellular | 2.3.1.155, 2.3.1.16, 2.3.1.9 | Belba_3205 | -
Acetyl-CoA:acetyl-CoA C-acetyltransferase | CoA + acetoacetyl-CoA(4-) ⇌ 2 acetyl-CoA(4-) | intracellular | 2.3.1.16, 2.3.1.9 | Belba_3205 | -
Butanoyl-CoA:oxygen 2-oxidoreductase | H(+) + crotonoyl-CoA(4-) + FADH2 ⇌ H(+) + butanoyl-CoA + FAD | intracellular | 1.3.3.6, 1.3.8.1, 1.3.8.7, 1.3.99.-, 1.3.99.2, 1.3.99.3 | Belba_3185 | -
Glutaryl-CoA:(acceptor) 2,3-oxidoreductase (decarboxylating) | H(+) + CO(2) + crotonoyl-CoA(4-) + FADH2 ⇌ 2 H(+) + glutaryl-CoA(5-) + FAD | intracellular | 1.3.8.6, 1.3.99.7 | Belba_3045 | -
Fatty acid,reduced-flavoprotein:oxygen oxidoreductase (omega-hydroxylating) | H2O + an oxidized flavoprotein + omega-hydroxy fatty acid ⇌ a reduced flavoprotein + dioxygen + fatty acid anion | intracellular | 1.14.15.3 | Belba_3611 | -
Fatty acid,reduced rubredoxin:oxygen oxidoreductase (omega-hydroxylating) | H2O + an oxidized rubredoxin + omega-hydroxy fatty acid ⇌ dioxygen + a reduced rubredoxin + fatty acid anion | intracellular | 1.14.15.3 | Belba_3611 | -
Alkane,reduced-rubredoxin:oxygen 1-oxidoreductase | A + dioxygen + a reduced rubredoxin ⇌ H2O + an oxidized rubredoxin + a primary alcohol | intracellular | 1.14.15.3 | Belba_3611 | -
Palmitate:CoA ligase (AMP-forming) | diphosphate(3-) + AMP + palmitoyl-CoA ⇌ palmitate + CoA + ATP | intracellular | 6.2.1.12, 6.2.1.3 | Belba_1011 or Belba_3051 | -
Hexanoyl-CoA:(acceptor) 2,3-oxidoreductase | H(+) + FADH2 + trans-hex-2-enoyl-CoA ⇌ H(+) + hexanoyl-CoA + FAD | intracellular | 1.3.3.6, 1.3.8.1, 1.3.8.7, 1.3.8.8, 1.3.99.-, 1.3.99.13, 1.3.99.2, 1.3.99.3 | Belba_3185 | -
Octanoyl-CoA:oxygen 2-oxidoreductase | H(+) + octanoyl-CoA(4-) + FAD ⇌ H(+) + FADH2 + trans-oct-2-enoyl-CoA | intracellular | 1.3.3.6, 1.3.8.7, 1.3.8.8, 1.3.99.-, 1.3.99.13, 1.3.99.3 | Belba_3185 | -
Decanoyl-CoA:(acceptor) 2,3-oxidoreductase | H(+) + FADH2 + trans-dec-2-enoyl-CoA ⇌ H(+) + decanoyl-CoA + FAD | intracellular | 1.3.3.6, 1.3.8.7, 1.3.8.8, 1.3.99.-, 1.3.99.13, 1.3.99.3 | Belba_3185 | -
Lauroyl-CoA:(acceptor) 2,3-oxidoreductase | H(+) + lauroyl-CoA(4-) + FAD ⇌ H(+) + FADH2 + trans-dodec-2-enoyl-CoA(4-) | intracellular | 1.3.3.6, 1.3.8.7, 1.3.8.8, 1.3.99.-, 1.3.99.13, 1.3.99.3 | Belba_3185 | -
Tetradecanoyl-CoA:(acceptor) 2,3-oxidoreductase | H(+) + myristoyl-CoA(4-) + FAD ⇌ H(+) + FADH2 + trans-tetradec-2-enoyl-CoA | intracellular | 1.3.3.6, 1.3.8.7, 1.3.8.8, 1.3.8.9, 1.3.99.-, 1.3.99.13, 1.3.99.3 | Belba_3185 | -
Palmitoyl-CoA:oxygen 2-oxidoreductase | H(+) + palmitoyl-CoA + FAD ⇌ H(+) + FADH2 + (E)-hexadec-2-enoyl-CoA | intracellular | 1.3.3.6, 1.3.8.7, 1.3.8.8, 1.3.8.9, 1.3.99.-, 1.3.99.13, 1.3.99.3 | Belba_3185 | -

Genes: Belba_1013, Belba_2930, Belba_3013, Belba_3205, Belba_3611, Belba_3045, Belba_1011, Belba_3051, Belba_3185, Belba_0103